AGORA2 Bacillus cereus BDRD ST196: Aminobenzoate degradation
Organism: Bacillus cereus BDRD ST196
5 reactions and 15 genes.

1. 4 hydroxybenzoate carboxy lyase phenol forming (4HBZCL)
   4-hydroxybenzoate + proton <-> Carbon dioxide + Phenol  (cytosol)
   Genes: BCERE0014_RS19915
   MetaNetX MNXR7063

2. Aryl dialkyl phosphate hydrolase (ADAPH)
   Aryl dialkyl phosphate + Water <-> Dialkyl phosphate + proton + Phenol  (cytosol)
   Genes: BCERE0014_RS05765 or WP_033708912.1

3. 4-Nitrophenyl phosphate phosphohydrolase (4NTPPH2), EC 3.1.3.1, 3.1.3.2, 3.1.3.41
   4-nitrophenyl phosphate(2-) + Water -> proton + hydrogenphosphate + 4-Hydroxynitrobenzene, p-Nitrophenol  (cytosol)
   Genes: WP_002030031.1 or WP_002033272.1 or WP_002029574.1 or BCERE0014_RS19940 or WP_002010780.1 or WP_002129815.1 or WP_002034486.1 or WP_002033567.1 or WP_002034084.1 or BCERE0014_RS15105
   MetaNetX MNXR6332

4. Acylamide aminohydrolase (BZAMAH), EC 3.5.1.4
   Benzamide + Water -> benzoate + Ammonium  (cytosol)
   Genes: BCERE0014_RS18860
   MetaNetX MNXR93869

5. Digallate acylhydrolase (DGLTAH)
   Digallate + Water <-> 2 Gallate + proton  (cytosol)
   Genes: WP_002128164.1